One subsystem of MacPyrAA_SEED_model (natJimenez/eukaryo_methods), a genome-scale metabolic model of an organism or community that the file does not name: 6 reactions.
The model file names no subsystems; reactions are grouped by the subsystem or pathway that their identifiers have in BiGG, VMH, KEGG or MetaCyc, so a group may be only a fragment of its pathway.

- NADPH + O2 + H+ + Palmitate -> H2O + NADP + 16-Hydroxypalmitate in the cytosol_0. Hexadecanoic acid:fatty acid omega-hydroxylase (EC 1.14.-.-, 1.14.13.-), encoded by unknown gene.
- NADPH + O2 + H+ + Palmitate -> H2O + NADP + 16-Hydroxypalmitate in the endoplasmic_Reticulum_0. Hexadecanoic acid:fatty acid omega-hydroxylase (EC 1.14.-.-, 1.14.13.-), encoded by unknown gene.
- NADPH + O2 + H+ + 8-(3-octyloxiran-2-yl)octanoate -> H2O + NADP + 18,9(10)-HEpSTA(1-) in the cytosol_0. cis 9 10 epoxystearate NADPH oxygen oxidoreductase 18 hydroxylating (EC 1.14.-.-, 1.14.13.-), encoded by unknown gene.
- NADPH + O2 + H+ + 8-(3-octyloxiran-2-yl)octanoate -> H2O + NADP + 18,9(10)-HEpSTA(1-) in the endoplasmic_Reticulum_0. cis 9 10 epoxystearate NADPH oxygen oxidoreductase 18 hydroxylating r0 (EC 1.14.-.-, 1.14.13.-), encoded by unknown gene.
- NADPH + O2 + H+ + 9,10-Dihydroxystearic acid -> H2O + NADP + 9,10,18-Trihydroxystearate in the cytosol_0. 9,10-dihydroxystearate,NADPH:oxygen oxidoreductase (18-hydroxylating) (EC 1.14.-.-, 1.14.13.-), encoded by unknown gene.
- NADPH + O2 + H+ + 9,10-Dihydroxystearic acid -> H2O + NADP + 9,10,18-Trihydroxystearate in the endoplasmic_Reticulum_0. 9,10-dihydroxystearate,NADPH:oxygen oxidoreductase (18-hydroxylating) (EC 1.14.-.-, 1.14.13.-), encoded by unknown gene.

Subsystem: Cutin, suberine and wax biosynthesis